Arginine and proline metabolism in Rickettsia prowazekii str. Madrid E
Subsystem of 272947.5 (emmamglass/PATHGENN), a genome-scale metabolic model of Rickettsia prowazekii str. Madrid E. It holds 5 reactions and 4 genes.
The model file names no subsystems; reactions are grouped by the subsystem or pathway that their identifiers have in BiGG, VMH, KEGG or MetaCyc, so a group may be only a fragment of its pathway.
Gene identifiers with a prefix, such as lagg:B0E33_10030, appear to be sequence matches in KEGG and can belong to other species.

- 4-Guanidinobutanamide + H2O → 4-Guanidinobutanoate + NH3 in the cytosol. 4-Guanidinobutanamide amidohydrolase (EC 3.5.1.4), encoded by lagg:B0E33_10030 or vei:Veis_0353.
- (2S,4R)-2-amino-4-hydroxypentanedioate + 2-Oxoglutarate ⇌ (2R)-2-hydroxy-4-oxopentanedioate + L-Glutamate in the cytosol. L-erythro-4-Hydroxyglutamate:2-oxoglutarate aminotransferase (EC 2.6.1.1, 2.6.1.23), encoded by rpr:RP091.
- gamma-Glutamyl-GABA + H2O ⇌ GABA + L-Glutamate in the cytosol. 4-(Glutamylamino)butanoate amidohydrolase (EC 3.5.1.94), encoded by ecf:ECH74115_1940.
- 3 NADPH + 4 O2 + 2 L-Arginine + H+ → 2 Citrulline + 4 H2O + 3 NADP + 2 NO in the cytosol. L-Arginine,NADPH:oxygen oxidoreductase (nitric-oxide-forming) (EC 1.14.13.39), no gene assigned.
- L-Proline → H2O in the cytosol. rxn05776 (EC 3.4.11.5), no gene assigned.